One subsystem of FNEB7-bin-4_model_KBase_model (celawson87/reverseEcology), a genome-scale metabolic model of an organism or community that the file does not name: 6 reactions and 6 genes.
The model file names no subsystems; reactions are grouped by the subsystem or pathway that their identifiers have in BiGG, VMH, KEGG or MetaCyc, so a group may be only a fragment of its pathway.

- L-2-Amino-6-oxopimelate → H2O + H+ + tetrahydrodipicolinate in the cytosol_0. rxn03012 (EC 3.5.99.-), encoded by unknown gene.
- CoA + N-Succinyl-L-2-amino-6-oxopimelate → H2O + Succinyl-CoA + tetrahydrodipicolinate in the cytosol_0. Succinyl CoA 2 3 4 5 tetrahydropyridine 2 6 dicarboxylate N succinyltransferase (EC 2.3.1.117), encoded by ((FNEB7-bin-4.genome.CDS.3972)) or ((FNEB7-bin-4.genome.CDS.3972)).
- H2O + N-Succinyl-L-2,6-diaminopimelate ⇌ Succinate + LL-2,6-Diaminopimelate in the cytosol_0. N-Succinyl-LL-2,6-diaminoheptanedioate amidohydrolase (EC 3.5.1.18), encoded by FNEB7-bin-4.genome.CDS.3973.
- LL-2,6-Diaminopimelate ⇌ meso-2,6-Diaminopimelate in the cytosol_0. LL-2,6-Diaminoheptanedioate 2-epimerase (EC 5.1.1.7), encoded by FNEB7-bin-4.genome.CDS.4093.
- ATP + meso-2,6-Diaminopimelate + UDP-N-acetylmuramoyl-L-alanyl-D-glutamate → ADP + Phosphate + H+ + UDP-N-acetylmuramoyl-L-alanyl-D-gamma-glutamyl-meso-2-6-diaminopimelate in the cytosol_0. UDP N acetylmuramoyl L alanyl D glutamate L meso 2 6 diaminoheptanedioate gamma ligase ADP forming (EC 6.3.2.13), encoded by FNEB7-bin-4.genome.CDS.3772 or FNEB7-bin-4.genome.CDS.871.
- H+ + meso-2,6-Diaminopimelate → CO2 + L-Lysine in the cytosol_0. meso 2 6 diaminoheptanedioate carboxy lyase L lysine forming (EC 4.1.1.20), encoded by FNEB7-bin-4.genome.CDS.5237.

Genes: FNEB7-bin-4.genome.CDS.4093, FNEB7-bin-4.genome.CDS.3772, FNEB7-bin-4.genome.CDS.871, FNEB7-bin-4.genome.CDS.5237, FNEB7-bin-4.genome.CDS.3972, FNEB7-bin-4.genome.CDS.3973

Subsystem: Lysine biosynthesis